Vitamin B12 metabolism in Clostridium nexile DSM 1787
Subsystem of AGORA 1.03 Clostridium nexile DSM 1787, a genome-scale metabolic model of Clostridium nexile DSM 1787. It holds 4 reactions and 2 genes.

- ATP + Cobinamide + H+ <-> Adenosyl cobinamide + triphosphate(5-) in the cytosol. Cobinamide adenyltransferase (EC 2.5.1.17), encoded by 500632.7.peg.2055.
- ATP + Cob(I)alamin + H+ <-> Adenosylcobalamin + triphosphate(5-) in the cytosol. cob(I)alamin adenosyltransferase (EC 2.5.1.17), encoded by 500632.7.peg.2055.
- ATP + Cob(I)yrinate a,c diamide + H+ -> Adenosyl cobyrinate diamide + triphosphate(5-) in the cytosol. cob(I)yrinic acid a,c-diamide adenosyltransferase (EC 2.5.1.17), encoded by 500632.7.peg.2055.
- H+ + L-Threonine O-3-phosphate -> D-1-Aminopropan-2-ol O-phosphate + CO2 in the cytosol. threonine-phosphate decarboxylase, encoded by 500632.7.peg.2896.

Genes: 500632.7.peg.2055, 500632.7.peg.2896